Reactions with no subsystem in an organism that the file does not name
Subsystem of OptFlux repository model iCG238, a genome-scale metabolic model of an organism that the file does not name. It holds 3 reactions and 2 genes.

1. BiomassBge
   0.488 L-Alanine_C3H7NO2 + 0.001 AMP_C10H12N5O7P + 0.281 L-Arginine_C6H15N4O2 + 0.229 L-Asparagine_C4H8N2O3 + 0.229 L-Aspartate_C4H6NO4 + 45.7318 ATP_C10H12N5O13P3 + 6e-06 Coenzyme A_C21H32N7O16P3S + 0.126 CTP_C9H12N3O14P3 + 0.087 L-Cysteine_C3H7NO2S + 0.0365 dATP_C10H12N5O12P3 + 0.0135 dCTP_C9H12N3O13P3 + 0.0135 dGTP_C10H12N5O13P3 + 0.0365 dTTP_C10H13N2O14P3 + 1e-05 Flavin adenine dinucleotide oxidized_C27H31N9O15P2 + 0.25 L-Glutamine_C5H10N2O3 + 0.25 L-Glutamate_C5H8NO4 + 0.582 Glycine_C2H5NO2 + 0.203 GTP_C10H12N5O14P3 + 45.5608 H2O_H2O + 0.09 L-Histidine_C6H9N3O2 + 0.276 L-Isoleucine_C6H13NO2 + 0.428 L-Leucine_C6H13NO2 + 0.326 L-Lysine_C6H15N2O2 + 0.146 L-Methionine_C5H11NO2S + 0.00215 Nicotinamide adenine dinucleotide_C21H26N7O14P2 + 5e-05 Nicotinamide adenine dinucleotide - reduced_C21H27N7O14P2 + 0.00013 Nicotinamide adenine dinucleotide phosphate_C21H25N7O17P3 + 0.0004 Nicotinamide adenine dinucleotide phosphate - reduced_C21H26N7O17P3 + 0.001935 Phosphatidylethanolamine (Blattabacterium Blattella germanica)_C1936H3748N50O400P50 + 0.0276 Peptidoglycan subunit of Blattabacterium Blattella germanica_C40H62N8O21 + 0.176 L-Phenylalanine_C9H11NO2 + 0.21 L-Proline_C5H9NO2 + 5.2e-05 phosphatidylserine (Blattabacterium Blattella germanica)_C1986H3698N50O500P50 + 0.035 Putrescine_C4H14N2 + 0.205 L-Serine_C3H7NO3 + 0.000223 5,6,7,8-Tetrahydrofolate + 0.000223 Thiamine diphosphate_C12H16N4O7P2S + 0.241 L-Threonine_C4H9NO3 + 0.054 L-Tryptophan_C11H12N2O2 + 0.131 L-Tyrosine_C9H11NO3 + 0.136 UTP_C9H11N2O15P3 + 0.402 L-Valine_C5H11NO2 → 45.5608 ADP_C10H12N5O10P2 + 45.5603 H+_H + 45.5628 Phosphate_HO4P + 0.7302 Diphosphate_HO7P2  (cytosol)

2. urease (UREA), EC 3.5.1.5
   2 H+_H + H2O_H2O + Urea_CH4N2O → CO2_CO2 + 2 Ammonium_H4N  (cytosol)
   Genes: (BLBBGE_502) and (BLBBGE_503)

3. S-Dihydroorotate transporter (dhorSt)
   (S)-Dihydroorotate_C5H5N2O4 [extraorganism] ⇌ (S)-Dihydroorotate_C5H5N2O4 [cytosol]